Ubiquinone and other terpenoid-quinone biosynthesis in Bacillus cereus BGSC 6E1
Subsystem of AGORA2 Bacillus cereus BGSC 6E1, a genome-scale metabolic model of Bacillus cereus BGSC 6E1, version 2.01. It holds 27 reactions and 15 genes.

reaction | equation | compartment | EC | gene rule | PMID
Chorismate pyruvate lyase | chorismate => 4-hydroxybenzoate + Pyruvate | cytosol | 4.1.3.40 | - | -
Hydroxybenzoate octaprenyltransferase | 4-hydroxybenzoate + all-trans-Octaprenyl diphosphate => 3-Octaprenyl-4-hydroxybenzoate + Diphosphate | cytosol | 2.5.1.39 | - | -
Octaprenyl-hydroxybenzoate decarboxylase | 3-Octaprenyl-4-hydroxybenzoate + proton => 2-Octaprenylphenol + Carbon dioxide | cytosol | 4.1.1.- | - | -
2-Octaprenylphenol hydroxylase | 2-Octaprenylphenol + 0.5 O2 => 2-Octaprenyl-6-hydroxyphenol | cytosol | - | - | -
2-octaprenyl-6-hydroxyphenol methylase | 2-Octaprenyl-6-hydroxyphenol + S-Adenosyl-L-methionine => 2-Octaprenyl-6-methoxyphenol + S-Adenosyl-L-homocysteine + proton | cytosol | 2.1.1.222, 2.1.1.64 | WP_000444380.1 or BCERE0004_RS05800 | -
2-octaprenyl-6-methoxyphenol hydroxylase (anaerobic) | 2-Octaprenyl-6-methoxyphenol + 2 ATP + 3 Water + Nicotinamide adenine dinucleotide => 2-Octaprenyl-6-methoxy-1,4-benzoquinol + 2 ADP + 3 proton + Nicotinamide adenine dinucleotide - reduced + 2 hydrogenphosphate | cytosol | 1.14.13.- | - | -
2-Octaprenyl-6-methoxy-benzoquinol methylase | 2-Octaprenyl-6-methoxy-1,4-benzoquinol + S-Adenosyl-L-methionine => 2-Octaprenyl-3-methyl-6-methoxy- 1,4-benzoquinol + S-Adenosyl-L-homocysteine + proton | cytosol | 2.1.1.201 | - | -
2-Octaprenyl-3-methyl-6-methoxy-1,4-benzoquinol hydroxylase (anaerobic) | 2-Octaprenyl-3-methyl-6-methoxy- 1,4-benzoquinol + 2 ATP + 3 Water + Nicotinamide adenine dinucleotide => 2-Octaprenyl-3-methyl-5-hydroxy-6-methoxy-1,4-benzoquinol + 2 ADP + 3 proton + Nicotinamide adenine dinucleotide - reduced + 2 hydrogenphosphate | cytosol | 1.14.13.- | - | -
3-Dimethylubiquinonol 3-methyltransferase | 2-Octaprenyl-3-methyl-5-hydroxy-6-methoxy-1,4-benzoquinol + S-Adenosyl-L-methionine => S-Adenosyl-L-homocysteine + proton + Ubiquinol-8 | cytosol | 2.1.1.64 | - | -
S-adenosylmethione,2-demthylmenaquinone methyltransferase (menaquinone 7) | S-Adenosyl-L-homocysteine + Menaquinol 7 + Nicotinamide adenine dinucleotide phosphate => 2-Demethylmenaquinone 7 + S-Adenosyl-L-methionine + Nicotinamide adenine dinucleotide phosphate - reduced | cytosol | - | - | -
1,4-dihydroxy-2-naphthoate polyprenyltransferase | 2-Demethylmenaquinone 7 + Carbon dioxide + Nicotinamide adenine dinucleotide - reduced + Diphosphate => 1,4-Dihydroxy-2-naphthoate + all-trans-Heptaprenyl diphosphate + Nicotinamide adenine dinucleotide | cytosol | 2.5.1.74 | - | -
1,4-dihydroxy-2-naphthoate octaprenyltransferase (EC 2.5.1.74) | 1,4-Dihydroxy-2-naphthoate + Phytyl diphosphate <=> Carbon dioxide + Demethylphylloquinone + proton + Diphosphate | cytosol | 2.5.1.74 | WP_000425747.1 | -
2-heptaprenyl-1,4-naphthoquinone methyltransferase (EC 2.1.1.163) | S-Adenosyl-L-methionine + Demethylphylloquinone <=> S-Adenosyl-L-homocysteine + proton + phylloquinone | cytosol | 2.1.1.- | BCERE0004_RS16440 or (WP_000444380.1 or BCERE0004_RS05800) | -
1,4-dihydroxy-2-naphthoate octaprenyltransferase | 1,4-Dihydroxy-2-naphthoate + all-trans-Octaprenyl diphosphate => 2-Demethylmenaquinone 8 + Carbon dioxide + proton + Diphosphate | cytosol | - | 526970.3.336.peg | -
S-adenosylmethione:2-demthylmenaquinone methyltransferase (menaquinone 8) | 2-Demethylmenaquinone 8 + S-Adenosyl-L-methionine => S-Adenosyl-L-homocysteine + proton + Menaquinone 8 | cytosol | - | BCERE0004_RS16440 | -
1,4-dihydroxy-2-naphthoate octaprenyltransferase | 1,4-Dihydroxy-2-naphthoate + proton + all-trans-Octaprenyl diphosphate => 2-Demethylmenaquinol 8 + Carbon dioxide + Diphosphate | cytosol | 2.5.1.74 | WP_000425747.1 | -
S-adenosylmethione:2-demthylmenaquinole methyltransferase (menaquinone 8) | 2-Demethylmenaquinol 8 + S-Adenosyl-L-methionine => S-Adenosyl-L-homocysteine + proton + Menaquinol 8 | cytosol | 2.1.1.163 | - | -
2-Octaprenylphenol hydroxylase (anaerobic) | 2-Octaprenylphenol + 2 ATP + 3 Water + Nicotinamide adenine dinucleotide => 2-Octaprenyl-6-hydroxyphenol + 2 ADP + 3 proton + Nicotinamide adenine dinucleotide - reduced + 2 hydrogenphosphate | cytosol | - | - | -
2 succinyl 6 hydroxy 2 4 cyclohexadiene 1 carboxylate synthase | 2-Oxoglutarate + proton + Isochorismate <=> 2-Succinyl-6-hydroxy-2,4-cyclohexadiene-1-carboxylate + Carbon dioxide + Pyruvate | cytosol | 4.2.99.20, 2.2.1.9 | - | -
O-succinylbenzoate-CoA synthase | 2-Succinyl-6-hydroxy-2,4-cyclohexadiene-1-carboxylate => Water + o-Succinylbenzoate | cytosol | 4.2.1.- | 526970.3.330.peg | -
o-succinylbenzoate-CoA ligase | ATP + Coenzyme A + o-Succinylbenzoate => AMP + Diphosphate + O-Succinylbenzoyl-CoA | cytosol | 6.2.1.26 | 526970.3.331.peg | -
1,4-dihydroxy-2-naphthoyl-CoA synthase | proton + O-Succinylbenzoyl-CoA => 1,4-Dihydroxy-2-naphthoyl-CoA + Water | cytosol | - | BCERE0004_RS23815 or (WP_000775424.1 or BCERE0004_RS12125) | -
1,4-dihydroxy-2-naphthoyl-CoA hydrolase | 1,4-Dihydroxy-2-naphthoyl-CoA + Water => Coenzyme A + 1,4-Dihydroxy-2-naphthoate + proton | cytosol | - | 526970.3.370.peg | -
naphthoate synthase | O-Succinylbenzoyl-CoA => Coenzyme A + 1,4-Dihydroxy-2-naphthoate | cytosol | 4.1.3.36 | 526970.3.332.peg | -
isochorismate synthase | chorismate <=> Isochorismate | cytosol | 5.4.99.6 | 526970.3.335.peg | -
2-succinyl-5-enolpyruvyl-6-hydroxy-3-cyclohexene-1-carboxylic-acid synthase | 2-Oxoglutarate + proton + Isochorismate => 2-Succinyl-5-enolpyruvyl-6-hydroxy-3-cyclohexene-1-carboxylate + Carbon dioxide | cytosol | 2.2.1.9 | 526970.3.334.peg | -
2-succinyl-6-hydroxy-2,4-cyclohexadiene-1-carboxylate synthase | 2-Succinyl-5-enolpyruvyl-6-hydroxy-3-cyclohexene-1-carboxylate => 2-Succinyl-6-hydroxy-2,4-cyclohexadiene-1-carboxylate + Pyruvate | cytosol | 4.2.99.20 | 526970.3.333.peg | -